One subsystem of 1973156.3 (emmamglass/bacterialvaginosis_interactions), a genome-scale metabolic model of Gardnerella sp. KA00735: 8 reactions and 7 genes.
The model file names no subsystems; reactions are grouped by the subsystem or pathway that their identifiers have in BiGG, VMH, KEGG or MetaCyc, so a group may be only a fragment of its pathway.
Identifiers like gvg:HMPREF0421_20554 are KEGG genes, often of other species, which seem to stand in for this genome's matching genes.

1. Hydroxyethylthiazole Kinase, EC 2.7.1.50
   4-Methyl-5--2-hydroxyethyl-thiazole + ATP <-> 4-Methyl-5--2-phosphoethyl-thiazole + ADP + H+  (cytosol)
   Genes: gvg:HMPREF0421_20554 or gvh:HMPREF9231_0090

2. glycine oxidase, EC 1.4.3.19
   Glycine -> Iminoglycine + 2 H+  (cytosol)
   Genes: gva:HMPREF0424_1286

3. Thiamin Hydrolase, EC 3.5.99.2
   Toxopyrimidine + 4-Methyl-5--2-hydroxyethyl-thiazole -> H2O + Thiamin  (cytosol)
   Genes: gvh:HMPREF9231_0569

4. Thiamine Pyrophosphokinase, EC 2.7.6.2
   Thiamin + ATP <-> AMP + TPP + H+  (cytosol)
   Genes: gva:HMPREF0424_0473

5. Thiamin Diphosphate Phosphohydrolase, EC 3.6.1.15
   H2O + TPP <-> Phosphate + H+ + Thiamine phosphate  (cytosol)
   Genes: psuu:Psuf_007680

6. Rxnqt-4191.D, EC 3.1.3.-, 3.1.3.100, 3.1.3.2
   Thiamine phosphate + H2O -> Phosphate + H+ + Thiamin  (cytosol)
   Genes: psuu:Psuf_007680

7. Hydroxymethylpyrimidine Kinase (Phosphorylating), EC 2.7.1.49
   ATP + Toxopyrimidine <-> ADP + H+ + 4-Amino-5-phosphomethyl-2-methylpyrimidine  (cytosol)
   Genes: gvg:HMPREF0421_20209

8. Hydroxymethylpyrimidine Phosphokinase, EC 2.7.4.7
   4-Amino-5-phosphomethyl-2-methylpyrimidine + ATP <-> 4-Amino-2-methyl-5-diphosphomethylpyrimidine + ADP  (cytosol)
   Genes: gvg:HMPREF0421_20209

Subsystem: Thiamine metabolism